Reactions with no subsystem in Stackebrandtia nassauensis (strain DSM 44728 / NRRL B-16338 / NBRC 102104 / LLR-40K-21) (part 2 of 6)
Subsystem of Path2Models BMID000000141084, a genome-scale metabolic model of Stackebrandtia nassauensis (strain DSM 44728 / NRRL B-16338 / NBRC 102104 / LLR-40K-21). It holds 786 reactions and 751 genes.

- H(+) + NADH(2-) + 5-chloro-5-deoxy-D-ribono-γ-lactone ⇌ 5-chloro-5-deoxy-D-ribose + NAD(+) in the intracellular. MNXR21665_i, no gene assigned.
- 5-chloro-5-deoxy-D-ribose + phosphate ⇌ 5-chloro-5-deoxyribose 1-phosphate + H2O in the intracellular. MNXR21668_i (EC 3.1.3.-), no gene assigned.
- 5'-chloro-5'-deoxyadenosine + phosphate ⇌ 5-chloro-5-deoxyribose 1-phosphate + adenine in the intracellular. MNXR21667_i (EC 2.4.2.1), encoded by MetaCyc_GHHC_6184_MONOMER.
- 5'-deoxy-5'-fluoroadenosine + phosphate ⇌ 5-fluoro-5-deoxy-D-ribose-1-phosphate + adenine in the intracellular. MNXR21687_i (EC 2.4.2.1), encoded by MetaCyc_GHHC_6184_MONOMER.
- 5-fluoro-5-deoxy-D-ribose-1-phosphate ⇌ 5-fluoro-5-deoxy-d-ribulose-1-phosphate in the intracellular. MNXR21688_i (EC 5.3.1.-), no gene assigned.
- fluoroacetaldehyde + glycerone phosphate ⇌ 5-fluoro-5-deoxy-d-ribulose-1-phosphate in the intracellular. MNXR21689_i, no gene assigned.
- H2O + adenosine ⇌ adenine + aldehydo-D-ribose in the intracellular. MNXR20082_i (EC 3.2.2.7), no gene assigned.
- H(+) + ribose-1-arsenate + dihydrolipoate ⇌ lipoate + aldehydo-D-ribose + arsenite(1-) in the intracellular. MNXR22786_i, encoded by MetaCyc_GHHC_3962_MONOMER.
- H2O + uridine ⇌ uracil + aldehydo-D-ribose in the intracellular. MNXR6175_i (EC 3.2.2.3), encoded by MetaCyc_GHHC_662_MONOMER.
- H2O + cytidine ⇌ aldehydo-D-ribose + cytosine in the intracellular. MNXR5507_i (EC 3.2.2.-), no gene assigned.
- beta-D-ribose ⇌ aldehydo-D-ribose in the intracellular. MNXR24255_i, no gene assigned.
- H2O + guanosine ⇌ aldehydo-D-ribose + guanine in the intracellular. MNXR24172_i (EC 3.2.2.1), no gene assigned.
- uracil + an AP(apurinic or apyrimidinic) site created by glycosylic bond cleavage ⇌ a DNA with uracil in the intracellular. MNXR24137_i (EC 3.2.2.27), encoded by MetaCyc_GHHC_739_MONOMER.
- H2O + arsenite(1-) + an oxidized glutaredoxin ⇌ a reduced glutaredoxin + arsenate(2-) in the intracellular. MNXR24028_i (EC 1.20.4.1), encoded by MetaCyc_GHHC_3962_MONOMER.
- purine ribonucleoside + arsenate(2-) ⇌ ribose-1-arsenate + purine nucleobase in the intracellular. MNXR37677_i (EC 2.4.2.1), encoded by MetaCyc_GHHC_6184_MONOMER.
- a purine 2'-deoxyribonucleoside: + phosphate ⇌ purine nucleobase + 2-deoxy-alpha-D-ribose 1-phosphate(2-) in the intracellular. RXN-14029, encoded by MetaCyc_GHHC_6184_MONOMER.
- purine ribonucleoside + phosphate ⇌ alpha-D-ribose 1-phosphate(2-) + purine nucleobase in the intracellular. MNXR37237_i (EC 2.4.2.1), encoded by MetaCyc_GHHC_6184_MONOMER.
- H2O + NAD(+) + 3-dimethylsulfoniopropionaldehyde ⇌ 2 H(+) + NADH(2-) + S,S-dimethyl-beta-propiothetin in the intracellular. MNXR24001_i (EC 1.2.1.3), encoded by MetaCyc_GHHC_1799_MONOMER.
- H2O + D-glyceraldehyde 3-phosphate + NAD(+) ⇌ 2 H(+) + NADH(2-) + 3-phospho-D-glycerate in the intracellular. MNXR22555_i (EC 1.2.1.3), encoded by MetaCyc_GHHC_1799_MONOMER.
- H(+) + CMP + phosphate + 2-phosphono-formylglycerate ⇌ 3-phospho-D-glycerate + H2O + CMP-5'-phosphonoformate in the intracellular. MNXR21056_i, no gene assigned.
- H(+) + NADH(2-) + 2-methylacetoacetyl-CoA(4-) ⇌ 2-methyl-3-hydroxybutyryl-CoA + NAD(+) in the intracellular. MNXR61443_i (EC 1.1.1.178), no gene assigned.
- H2O + 2-methylbut-2-enoyl-CoA ⇌ 2-methyl-3-hydroxybutyryl-CoA in the intracellular. MNXR64201_i (EC 4.2.1.17), encoded by MetaCyc_GHHC_114_MONOMER or MetaCyc_GHHC_713_MONOMER or MetaCyc_GHHC_1519_MONOMER or MetaCyc_GHHC_3885_MONOMER or MetaCyc_GHHC_4883_MONOMER or MetaCyc_GHHC_5497_MONOMER or MetaCyc_GHHC_5953_MONOMER.
- H(+) + NADH(2-) + S-formylmycothiol ⇌ S-(hydroxymethyl)mycothiol + NAD(+) in the intracellular. S-(hydroxymethyl)mycothiol:NAD+ oxidoreductase (EC 1.1.1.306), encoded by MetaCyc_GHHC_1417_MONOMER.
- formaldehyde + mycothiol ⇌ S-(hydroxymethyl)mycothiol in the intracellular. MNXR22760_i (EC 1.1.1.306), no gene assigned.
- CoA + (S)-3-methyl-2-oxovalerate + NAD(+) ⇌ NADH(2-) + CO(2) + 2-methylbutanoyl-CoA in the intracellular. (S)-3-methyl-2-oxopentanoate:NAD+ 2-oxidoreductase (CoA-methylbutanoylating) (EC 1.2.1.-, 1.2.1.25), encoded by MetaCyc_GHHC_4227_MONOMER.
- 2-methylbutanoyl-CoA + an [apo BCAA dehydrogenase E2 protein] N6-dihydrolipoyl-L-lysine ⇌ [lipoamide acyltransferase] N6-S-[2-methylbutanoyl]dihydrolipoyl-L-lysine + CoA in the intracellular. MNXR37192_i (EC 2.3.1.168), encoded by MetaCyc_GHHC_3494_MONOMER.
- (S)-3-methyl-2-oxovalerate + an [apo BCAA dehydrogenase E2 protein] N6-lipoyl-L-lysine ⇌ [lipoamide acyltransferase] N6-S-[2-methylbutanoyl]dihydrolipoyl-L-lysine + CO(2) in the intracellular. MNXR20554_i (EC 1.2.4.4), no gene assigned.
- a cis-delta5-C24:1-[acp] + a malonyl-[acp] ⇌ a cis-delta7-3-oxo-C26:1-[acp] + CO(2) + holo-[acyl-carrier protein] in the intracellular. MNXR64045_i (EC 2.3.1.41), no gene assigned.
- a cis-delta11-3-oxo-C30:1-[acp] + CO(2) + holo-[acyl-carrier protein] ⇌ a cis-delta9-C28:1-[acp] + a malonyl-[acp] in the intracellular. MNXR64020_i (EC 2.3.1.41), no gene assigned.
- a cis-delta17-C36:1-[acp] + a malonyl-[acp] ⇌ a cis-delta19-3-oxo-C38:1-[acp] + CO(2) + holo-[acyl-carrier protein] in the intracellular. MNXR64009_i (EC 2.3.1.41), no gene assigned.
- H(+) + a cis-delta19-3-oxo-C38:1-[acp] + NADPH ⇌ a cis-delta19-3-hydroxyC38:1-[acp] + NADP(+) in the intracellular. MNXR64012_i (EC 1.1.1.100), encoded by MetaCyc_GHHC_2518_MONOMER.
- 3 H(+) + NADP(+) + divinyl protochlorophyllide a ⇌ NADPH + 131-oxo-magnesium-protoporphyrin IX 13-monomethyl ester in the intracellular. MNXR37828_i (EC 1.14.13.-), no gene assigned.
- 3 H(+) + NADP(+) + 131-oxo-magnesium-protoporphyrin IX 13-monomethyl ester ⇌ NADPH + 131-hydroxy-magnesium-protoporphyrin IX 13-monomethyl ester in the intracellular. MNXR37827_i (EC 1.14.13.-), no gene assigned.
- H2O + NADPH + magnesium-protoporphyrin IX 13-monomethyl ester ⇌ 3 H(+) + NADP(+) + 131-hydroxy-magnesium-protoporphyrin IX 13-monomethyl ester in the intracellular. MNXR52397_i (EC 1.14.13.-), no gene assigned.
- 2 H(+) + riboflavin + NADPH ⇌ H(+) + reduced riboflavin + NADP(+) in the intracellular. reduced-riboflavin:NADP+ oxidoreductase (EC 1.5.1.30, 1.5.1.41), encoded by MetaCyc_GHHC_15_MONOMER or MetaCyc_GHHC_1956_MONOMER or MetaCyc_GHHC_3825_MONOMER.
- 3 H(+) + methyl-1,4-benzoquinone + NADPH ⇌ methyl-1,4-benzoquinol + NADP(+) in the intracellular. MNXR24265_i (EC 1.6.5.-), encoded by MetaCyc_GHHC_267_MONOMER.
- H(+) + NADPH + 4-(3'-acetyl-5'-hydroxy-4'-oxo-1',4'-dihydronapthalen-2'-yl)-3-oxobutanoate ⇌ NADP(+) + (S)-4-(3'-acetyl-5'-hydroxy-4'-oxo-1',4'-dihydronapthalen-2'-yl)-3-hydroxybutanoate in the intracellular. MNXR18770_i (EC 1.1.1.-), no gene assigned.
- H(+) + plastoquinone-9 + NADPH ⇌ plastoquinol-9 + NADP(+) in the intracellular. MNXR62581_i (EC 1.6.5.2), encoded by MetaCyc_GHHC_267_MONOMER or MetaCyc_GHHC_4075_MONOMER.
- 2 plastoquinol-9 + dioxygen ⇌ 2 plastoquinone-9 + 2 H2O + 4 hnu in the intracellular. MNXR26753_i (EC 1.10.3.9), encoded by MetaCyc_GHHC_1287_MONOMER or MetaCyc_GHHC_1296_MONOMER or MetaCyc_GHHC_5997_MONOMER or MetaCyc_GHHC_6016_MONOMER.
- 2 H(+) + H2O + hnu + flavin mononucleotide + fatty acid anion ⇌ FMNH2 + aldehyde + dioxygen in the intracellular. Alkanal,reduced-FMN:oxygen oxidoreductase (1-hydroxylating, luminescing) (EC 1.14.14.3), encoded by MetaCyc_GHHC_4232_MONOMER.
- a primary alcohol + an oxidized azurin ⇌ aldehyde + a reduced azurin in the intracellular. alcohol:azurin oxidoreductase (EC 1.1.9.1), encoded by MetaCyc_GHHC_3730_MONOMER.
- 2 an oxidized cytochrome cL + a primary alcohol ⇌ 2 a reduced cytochrome cL + aldehyde in the intracellular. MNXR37386_i (EC 1.1.2.7), encoded by MetaCyc_GHHC_3730_MONOMER.
- a primary alcohol + 2 an oxidized cytochrome c550 ⇌ aldehyde + 2 a reduced cytochrome c550 in the intracellular. MNXR37387_i (EC 1.1.2.8), encoded by MetaCyc_GHHC_3730_MONOMER.
- H2O + aldehyde + NADP(+) ⇌ 2 H(+) + NADPH + fatty acid anion in the intracellular. aldehyde:NADP+ oxidoreductase (EC 1.2.1.4, 1.2.1.5), encoded by MetaCyc_GHHC_752_MONOMER or MetaCyc_GHHC_1619_MONOMER or MetaCyc_GHHC_1934_MONOMER or MetaCyc_GHHC_2351_MONOMER or MetaCyc_GHHC_4141_MONOMER.
- H2O + monocarboxylic acid amide ⇌ H(+) + NH4(+) + fatty acid anion in the intracellular. Monocarboxylic acid amide amidohydrolase (EC 3.5.1.4), encoded by MetaCyc_GHHC_809_MONOMER or MetaCyc_GHHC_1515_MONOMER or MetaCyc_GHHC_1928_MONOMER or MetaCyc_GHHC_3300_MONOMER.
- H(+) + fatty acid anion + a primary alcohol ⇌ carboxylic ester + H2O in the intracellular. Carboxylic-ester hydrolase (EC 3.1.1.1), encoded by MetaCyc_GHHC_3404_MONOMER or MetaCyc_GHHC_5664_MONOMER.
- H(+) + fatty acid anion + phosphate ⇌ acyl monophosphate + H2O in the intracellular. Acyl phosphate phosphohydrolase (EC 3.6.1.7), encoded by MetaCyc_GHHC_1520_MONOMER.
- H2O + fatty aldehyde + NAD(+) ⇌ H(+) + NADH(2-) + fatty acid anion in the intracellular. MNXR63220_i (EC 1.2.1.3), encoded by MetaCyc_GHHC_1799_MONOMER.
- H2O + 1,2-diacyl-sn-glycerol ⇌ H(+) + 2-acylglycerol + fatty acid anion in the intracellular. 1,2-Diacyl-sn-glycerol acylhydrolase (EC 3.1.1.-, 3.1.1.3), no gene assigned.
- 2-acylglycerol ⇌ a monoacylglycerol in the intracellular. MNXR63184_i, no gene assigned.
- H2O + N-acyl-D-aspartic acid ⇌ fatty acid anion + D-aspartate(1-) in the intracellular. N-Acyl-D-aspartate amidohydrolase (EC 3.5.1.83), encoded by MetaCyc_GHHC_2552_MONOMER.
- H2O + an N-acylated aliphatic-L-amino acid ⇌ fatty acid anion + an aliphatic L-amino acid in the intracellular. MNXR61872_i (EC 3.5.1.14), encoded by MetaCyc_GHHC_787_MONOMER or MetaCyc_GHHC_2454_MONOMER.
- H(+) + N-acetylmuramoyl-L-alanyl-D-isoglutaminyl-N-(β-D-asparatyl)-L-lysyl-D-alanine-diphosphoundecaprenyl-N-acetylglucosamine + ADP + phosphate ⇌ N-acetylmuramoyl-L-alanyl-D-isoglutaminyl-L-lysyl-D-alanyl-diphosphoundecaprenyl-N-acetylglucosamine + ATP + D-aspartate(1-) in the intracellular. MNXR21403_i (EC 6.3.1.12), no gene assigned.
- H(+) + N-acetylmuramoyl-L-alanyl-D-glutamyl-L-lysyl-D-alanine-diphosphoundecaprenyl-N-acetylglucosamine + NH4(+) ⇌ H(+) + N-acetylmuramoyl-L-alanyl-D-isoglutaminyl-L-lysyl-D-alanyl-diphosphoundecaprenyl-N-acetylglucosamine + H2O in the intracellular. MNXR21404_i, no gene assigned.
- 2 H(+) + NADH(2-) + (2-trans-6-trans)-farnesoate ⇌ (2E,6E)-farnesal + H2O + NAD(+) in the intracellular. MNXR62414_i (EC 1.2.1.3), encoded by MetaCyc_GHHC_1799_MONOMER.
- 5,6,7,8-tetrahydrobiopterin + NAD(+) ⇌ H(+) + NADH(2-) + 7,8-dihydrobiopterin in the intracellular. MNXR37719_i (EC 1.5.1.-), no gene assigned.
- 4a-hydroxytetrahydrobiopterin ⇌ H2O + 7,8-dihydrobiopterin in the intracellular. MNXR37718_i (EC 4.2.1.96), encoded by MetaCyc_GHHC_1925_MONOMER.
- H2O + octanal + NAD(+) ⇌ 2 H(+) + NADH(2-) + octanoate in the intracellular. MNXR20704_i (EC 1.2.1.3), encoded by MetaCyc_GHHC_752_MONOMER or MetaCyc_GHHC_1619_MONOMER or MetaCyc_GHHC_1934_MONOMER or MetaCyc_GHHC_2351_MONOMER or MetaCyc_GHHC_4141_MONOMER or MetaCyc_GHHC_1799_MONOMER.
- H2O + fluoroacetaldehyde + NAD(+) ⇌ 2 H(+) + NADH(2-) + fluoroacetate in the intracellular. fluoroacetaldehyde:NAD+ oxidoreductase (EC 1.2.1.69), no gene assigned.
- H(+) + NADH(2-) + 3-methoxy-4-hydroxyphenylglycolaldehyde ⇌ 3-methoxy-4-hydroxyphenylglycol + NAD(+) in the intracellular. MNXR21100_i (EC 1.1.1.1), encoded by MetaCyc_GHHC_3730_MONOMER.
- NAD(+) ⇌ cyclic ADP-ribose: C15H20N5O13P2 + nicotinamide in the intracellular. RXN-13872, no gene assigned.
- cyclic ADP-ribose: C15H20N5O13P2 + H2O ⇌ ADP-D-ribose + H(+) in the intracellular. RXN-13873, no gene assigned.
- H(+) + NADH(2-) + 3-methylthiopropanal ⇌ 3-methylthiopropanol + NAD(+) in the intracellular. MNXR22914_i (EC 1.1.1.1), encoded by MetaCyc_GHHC_3730_MONOMER.
- NADH(2-) + CO(2) + D-ribulose 5-phosphate(2-) ⇌ 6-phosphonatooxy-D-gluconate + NAD(+) in the intracellular. MNXR22552_i (EC 1.1.1.-), no gene assigned.
- 2 H(+) + NADH(2-) + actinorhodin intermediate + dioxygen + flavin mononucleotide ⇌ actinorhodin + FMNH2 + NAD(+) in the intracellular. MNXR63996_i, no gene assigned.
- H2O + fatty aldehyde + NAD(+) ⇌ 2 H(+) + NADH(2-) + a straight chain 2,3,4-saturated fatty acid in the intracellular. MNXR64148_i (EC 1.2.1.-), no gene assigned.
- NADH(2-) + H2O ⇌ (6R)-6beta-hydroxy-1,4,5,6-tetrahydronicotinamide adenine dinucleotide in the intracellular. MNXR22349_i, no gene assigned.
- NADH(2-) + H2O ⇌ (6S)-6beta-hydroxy-1,4,5,6-tetrahydronicotinamide adenine dinucleotide in the intracellular. MNXR22348_i, no gene assigned.
- H(+) + NADH(2-) + a [2-oxoglutarate dehydrogenase E2 protein] N6-lipoyl-L-lysine ⇌ a [2-oxoglutarate dehydrogenase E2 protein] N6-dihydrolipoyl-L-lysine + NAD(+) in the intracellular. MNXR22917_i (EC 1.8.1.4), encoded by MetaCyc_GHHC_4227_MONOMER or MetaCyc_GHHC_5181_MONOMER.
- H(+) + a [2-oxoglutarate dehydrogenase E2 protein] N6-dihydrolipoyl-L-lysine + succinyl-CoA ⇌ CoA + a [2-oxoglutarate dehydrogenase E2 protein] N6-S-succinyldihydrolipoyl-L-lysine in the intracellular. MNXR63852_i (EC 2.3.1.61), encoded by MetaCyc_GHHC_5181_MONOMER.
- 2 H(+) + a [2-oxoglutarate dehydrogenase E2 protein] N6-lipoyl-L-lysine + 2-oxoglutarate ⇌ a [2-oxoglutarate dehydrogenase E2 protein] N6-S-succinyldihydrolipoyl-L-lysine + CO(2) in the intracellular. MNXR19607_i (EC 1.2.4.2), encoded by MetaCyc_GHHC_5181_MONOMER.
- H(+) + an octanoyl-[acp] + malonyl-CoA ⇌ CoA + CO(2) + a 3-oxo-decanoyl-[acp] in the intracellular. MNXR63794_i (EC 2.3.1.41), encoded by MetaCyc_GHHC_198_MONOMER or MetaCyc_GHHC_1165_MONOMER or MetaCyc_GHHC_4083_MONOMER or MetaCyc_GHHC_4845_MONOMER.
- H(+) + NADPH + a 3-oxo-decanoyl-[acp] ⇌ NADP(+) + an (R)-3-hydroxydecanoyl-[acp] in the intracellular. MNXR23871_i (EC 1.1.1.100), encoded by MetaCyc_GHHC_2518_MONOMER.
- H2O + a trans-Δ2-decenoyl-[acp] ⇌ an (R)-3-hydroxydecanoyl-[acp] in the intracellular. MNXR20342_i (EC 4.2.1.59), no gene assigned.
- H(+) + a quinone + NADPH ⇌ a quinol + NADP(+) in the intracellular. NADPH:quinone oxidoreductase (EC 1.6.5.10, 1.6.5.2), encoded by MetaCyc_GHHC_267_MONOMER or MetaCyc_GHHC_431_MONOMER or MetaCyc_GHHC_1668_MONOMER or MetaCyc_GHHC_2553_MONOMER or MetaCyc_GHHC_4075_MONOMER.
- a quinone + (S)-malate ⇌ a quinol + oxaloacetate in the intracellular. MNXR37177_i (EC 1.1.5.4), encoded by MetaCyc_GHHC_626_MONOMER.
- a quinone + shikimate ⇌ a quinol + 3-Dehydroshikimate in the intracellular. MNXR64180_i (EC 1.1.5.8), encoded by MetaCyc_GHHC_3902_MONOMER or MetaCyc_GHHC_5129_MONOMER.
- a menaquinol + oxaloacetate ⇌ a menaquinone + (S)-malate in the intracellular. MNXR52452_i (EC 1.1.5.4), no gene assigned.
- protoporphyrinogen(2-) + 3 a menaquinone ⇌ 3 a menaquinol + Protoporphyrin in the intracellular. MNXR63934_i (EC 1.3.5.3), no gene assigned.
- 2 H(+) + nitrite + H2O + a menaquinone ⇌ 2 H(+) + nitrate + a menaquinol in the intracellular. MNXR52426_i (EC 1.7.5.1), encoded by MetaCyc_GHHC_5248_MONOMER.
- succinate(2-) + a menaquinone ⇌ a menaquinol + fumarate(2-) in the intracellular. MNXR52112_i (EC 1.3.5.4), encoded by MetaCyc_GHHC_167_MONOMER or MetaCyc_GHHC_2859_MONOMER.
- 2 H(+) + H2 + a menaquinone ⇌ 2 H(+) + a menaquinol in the intracellular. MNXR63898_i (EC 1.12.99.6), encoded by MetaCyc_GHHC_3500_MONOMER.
- L-canavanine + fumarate(2-) ⇌ canavaninosuccinate in the intracellular. MNXR22505_i (EC 4.3.2.1), encoded by MetaCyc_GHHC_3095_MONOMER.
- H(+) + canavaninosuccinate + diphosphate(3-) + AMP ⇌ O-ureidohomoserine + ATP + L-aspartate(1-) in the intracellular. MNXR20784_i (EC 6.3.4.5), encoded by MetaCyc_GHHC_3094_MONOMER.
- carbamoyl phosphate(2-) + L-canaline ⇌ O-ureidohomoserine + phosphate in the intracellular. MNXR23556_i (EC 2.1.3.-), encoded by MetaCyc_GHHC_3092_MONOMER.
- H(+) + succinate(2-) + Iminoaspartate ⇌ L-aspartate(1-) + fumarate(2-) in the intracellular. MNXR55084_i (EC 1.4.3.-, 1.4.3.16), encoded by MetaCyc_GHHC_91_MONOMER.
- nitrite + ferricytochrome ⇌ nitrate + ferrocytochrome in the intracellular. MNXR62049_i (EC 1.9.6.1), encoded by MetaCyc_GHHC_5248_MONOMER.
- CO(2) + phosphoenolpyruvate + IDP ⇌ ITP(3-) + oxaloacetate in the intracellular. MNXR62608_i (EC 4.1.1.32), encoded by MetaCyc_GHHC_742_MONOMER.
- H(+) + NADPH + 2,5-didehydro-D-gluconate ⇌ NADP(+) + 2-dehydro-D-gluconate in the intracellular. 2-dehydro-D-gluconate:NADP+ 2-oxidoreductase (EC 1.1.1.274), encoded by MetaCyc_GHHC_1738_MONOMER.
- (S)-2,3,4,5-tetrahydrodipicolinate(2-) + NADP(+) + H2O ⇌ (4S)-4-hydroxy-2,3,4,5-tetrahydro-(2S)-dipicolinate + NADPH + H(+) in the intracellular. RXN-14014, encoded by MetaCyc_GHHC_5145_MONOMER.
- H(+) + a trans-Δ3-cis-Δ5-dodecenoyl-[acp] + NADPH ⇌ a cis-Δ5-dodecenoyl-[acp] + NADP(+) in the intracellular. MNXR24132_i (EC 1.3.1.10), no gene assigned.
- a 3-oxo-cis-Δ7-tetradecenoyl-[acp] + CO(2) + holo-[acyl-carrier protein] ⇌ a cis-Δ5-dodecenoyl-[acp] + a malonyl-[acp] in the intracellular. MNXR37315_i (EC 2.3.1.41), encoded by MetaCyc_GHHC_198_MONOMER or MetaCyc_GHHC_1165_MONOMER or MetaCyc_GHHC_4083_MONOMER or MetaCyc_GHHC_4845_MONOMER.
- a cis-delta15-C34:1-[acp] + a malonyl-[acp] ⇌ a cis-delta17-3-oxo-C36:1-[acp] + CO(2) + holo-[acyl-carrier protein] in the intracellular. MNXR64084_i (EC 2.3.1.41), no gene assigned.
- H(+) + a cis-delta17-3-oxo-C36:1-[acp] + NADPH ⇌ a cis-delta17-3-hydroxyC36:1-[acp] + NADP(+) in the intracellular. MNXR64086_i (EC 1.1.1.100), encoded by MetaCyc_GHHC_2518_MONOMER.
- H(+) + a trans-Δ3-cis-Δ7-tetradecenoyl-[acp] + NADPH ⇌ a cis-Δ7-tetradecenoyl-[acp] + NADP(+) in the intracellular. MNXR20967_i (EC 1.3.1.10), no gene assigned.
- a 3-oxo-cis-Δ9-hexadecenoyl-[acp] + CO(2) + holo-[acyl-carrier protein] ⇌ a cis-Δ7-tetradecenoyl-[acp] + a malonyl-[acp] in the intracellular. MNXR37316_i (EC 2.3.1.41), encoded by MetaCyc_GHHC_198_MONOMER or MetaCyc_GHHC_1165_MONOMER or MetaCyc_GHHC_4083_MONOMER or MetaCyc_GHHC_4845_MONOMER.
- CO(2) + an acetoacetyl-[acp] + holo-[acyl-carrier protein] ⇌ acetyl-[acyl-carrier protein] + a malonyl-[acp] in the intracellular. MNXR47463_i (EC 2.3.1.41), encoded by MetaCyc_GHHC_198_MONOMER or MetaCyc_GHHC_1165_MONOMER or MetaCyc_GHHC_4083_MONOMER.
- a cis-Δ3-decenoyl-[acp] + a malonyl-[acp] ⇌ a 3-oxo-cis-Δ5-dodecenoyl-[acp] + CO(2) + holo-[acyl-carrier protein] in the intracellular. MNXR37931_i, encoded by MetaCyc_GHHC_4845_MONOMER.
- H(+) + holo-[acyl-carrier protein] + malonyl-CoA ⇌ CoA + a malonyl-[acp] in the intracellular. MNXR62017_i (EC 2.3.1.39), encoded by MetaCyc_GHHC_4842_MONOMER.
- a 3-oxo-petroslinoyl-[acp] + CO(2) + holo-[acyl-carrier protein] ⇌ a Δ4-hexadecenoyl-[acp] + a malonyl-[acp] in the intracellular. MNXR37790_i, no gene assigned.
- a 3-oxo-cis-vaccenoyl-[acp] + CO(2) + holo-[acyl-carrier protein] ⇌ a palmitoleoyl-[acp] + a malonyl-[acp] in the intracellular. MNXR36778_i (EC 2.3.1.179), no gene assigned.
- H2O + a palmitoleoyl-[acp] ⇌ H(+) + holo-[acyl-carrier protein] + palmitoleate in the intracellular. MNXR37888_i (EC 3.1.2.14), no gene assigned.
- holo-[acyl-carrier protein] + Kdo2-lipid A(6-) ⇌ (KDO)2-(lauroyl)-lipid IVA + a myristoyl-[acp] in the intracellular. MNXR37201_i (EC 2.3.1.-), encoded by MetaCyc_GHHC_2428_MONOMER.
- H(+) + NADH(2-) + a trans tetradec-2-enoyl-[acp] ⇌ a myristoyl-[acp] + NAD(+) in the intracellular. MNXR23953_i (EC 1.3.1.9), no gene assigned.
- CoA + 2-oxoglutarate + NAD(+) ⇌ NADH(2-) + CO(2) + succinyl-CoA in the intracellular. MNXR61625_i, encoded by MetaCyc_GHHC_5181_MONOMER.
- succinate(2-) + 4-methyl-3-oxoadipyl-CoA ⇌ 4-methyl-3-oxoadipate + succinyl-CoA in the intracellular. MNXR62144_i (EC 2.8.3.6), encoded by MetaCyc_GHHC_2349_MONOMER or MetaCyc_GHHC_2350_MONOMER.
- 3-oxoadipate + succinyl-CoA ⇌ 3-oxoadipyl-CoA(5-) + succinate(2-) in the intracellular. MNXR61631_i (EC 2.8.3.6), encoded by MetaCyc_GHHC_2349_MONOMER or MetaCyc_GHHC_2350_MONOMER.
- CoA + 3-oxoadipyl-CoA(5-) ⇌ acetyl-CoA(4-) + succinyl-CoA in the intracellular. MNXR63213_i (EC 2.3.1.174), encoded by MetaCyc_GHHC_2401_MONOMER.
- succinate(2-) + oxalyl-CoA(5-) ⇌ oxalate(2-) + succinyl-CoA in the intracellular. MNXR62056_i (EC 2.8.3.2), no gene assigned.
- H(+) + CoA + succinate(2-) + GTP ⇌ GDP(2-) + phosphate + succinyl-CoA in the intracellular. MNXR64188_i (EC 6.2.1.4), encoded by MetaCyc_GHHC_616_MONOMER.
- ADP + phosphate + succinyl-CoA ⇌ CoA + succinate(2-) + ATP in the intracellular. MNXR64187_i (EC 6.2.1.5), encoded by MetaCyc_GHHC_616_MONOMER or MetaCyc_GHHC_615_MONOMER.
- H(+) + succinate(2-) + cystathionine ⇌ L-cysteine zwitterion + O-succinyl-L-homoserinate(1-) in the intracellular. R02508 (EC 2.5.1.48), encoded by Snas_1499 or Snas_4933.
- H(+) + diphosphate(3-) + AMP + desacetylmycothiol ⇌ ATP + 6-(alpha-D-glucosazaniumyl)-1D-myo-inositol + L-cysteine zwitterion in the intracellular. MNXR55151_i (EC 6.3.1.13), encoded by MetaCyc_GHHC_4534_MONOMER.
- (5-hydroxyindol-3-yl)acetaldehyde + L-cysteine zwitterion ⇌ 5-hydroxyindole thiazolidine carboxylate + H2O in the intracellular. MNXR21031_i, no gene assigned.
- L-cysteine zwitterion + an L-cysteine desulfurase ⇌ L-alanine zwitterion + an [L-cysteine desulfurase]-S-sulfanyl-L-cysteine in the intracellular. MNXR24160_i (EC 2.8.1.7), encoded by MetaCyc_GHHC_2468_MONOMER or MetaCyc_GHHC_2382_MONOMER or MetaCyc_GHHC_6038_MONOMER.
- AMP + an L-cysteine desulfurase + a thiocarboxy-adenylated-[ThiS-Protein] ⇌ an [L-cysteine desulfurase]-S-sulfanyl-L-cysteine + a carboxy-adenylated-[ThiS sulfur-carrier protein] in the intracellular. MNXR22265_i, no gene assigned.
- a carboxy-adenylated small subunit of molybdopterin synthase + an [L-cysteine desulfurase]-S-sulfanyl-L-cysteine ⇌ a thiocarboxylated small subunit of molybdopterin synthase + AMP + an L-cysteine desulfurase in the intracellular. MNXR22178_i (EC 2.8.1.11), no gene assigned.
- 2 a small subunit of molybdopterin synthase + molybdopterin(3-) ⇌ 2 a thiocarboxylated small subunit of molybdopterin synthase + precursor Z + H2O in the intracellular. MNXR63500_i (EC 2.8.1.12), encoded by MetaCyc_GHHC_3327_MONOMER or MetaCyc_GHHC_6385_MONOMER.
- diphosphate(3-) + precursor Z ⇌ GTP in the intracellular. MNXR9544_i (EC 4.1.99.18), encoded by MetaCyc_GHHC_3326_MONOMER.
- an L-cysteine desulfurase + S-sulfanyl-[acceptor] ⇌ an [L-cysteine desulfurase]-S-sulfanyl-L-cysteine + a sulfur acceptor in the intracellular. MNXR49618_i, encoded by MetaCyc_GHHC_2382_MONOMER or MetaCyc_GHHC_6038_MONOMER.
- H(+) + L-cysteine zwitterion + a sulfur acceptor ⇌ L-alanine zwitterion + S-sulfanyl-[acceptor] in the intracellular. MNXR62633_i (EC 2.8.1.7), encoded by MetaCyc_GHHC_2382_MONOMER or MetaCyc_GHHC_6038_MONOMER.
- H(+) + biotin + 2 5'-deoxyadenosine + 2 L-methionine zwitterion + an unsulfurated sulfur acceptor ⇌ dethiobiotin(1-) + 2 S-adenosyl-L-methionine + S-sulfanyl-[acceptor] in the intracellular. MNXR49040_i (EC 2.8.1.6), encoded by MetaCyc_GHHC_479_MONOMER.
- H(+) + S-adenosyl-L-homocysteine + ubiquinol-8 ⇌ S-adenosyl-L-methionine + 3-demethylubiquinol-8 in the intracellular. MNXR1632_i (EC 2.1.1.64), encoded by MetaCyc_GHHC_566_MONOMER or MetaCyc_GHHC_6104_MONOMER.
- H2O + 3-demethylubiquinol-8 + an oxidized electron acceptor ⇌ 5-methoxy-2-methyl-3-octaprenylhydroquinone + AH2 + dioxygen in the intracellular. MNXR62055_i (EC 1.14.-.-), no gene assigned.
- H(+) + 5-methoxy-2-methyl-3-octaprenylhydroquinone + S-adenosyl-L-homocysteine ⇌ S-adenosyl-L-methionine + 6-methoxy-2-octaprenylhydroquinone in the intracellular. MNXR36762_i (EC 2.1.1.201), no gene assigned.
- H2O + NADP(+) + 6-methoxy-2-octaprenylhydroquinone ⇌ H(+) + 2-methoxy-6-(all-trans-octaprenyl)phenol + dioxygen + NADPH in the intracellular. MNXR36761_i (EC 1.14.13.-), no gene assigned.
- H(+) + 6-(2-azaniumyl-2-carboxylatoethyl)-7,8-dioxo-1,2,3,4,7,8-hexahydroquinoline-2,4-dicarboxylate + 3 dioxygen ⇌ 4,5-dioxo-4,5-dihydro-1H-pyrrolo[2,3-f]quinoline-2,7,9-tricarboxylate + 2 H2O + 2 hydrogen peroxide in the intracellular. MNXR19275_i (EC 1.3.3.11), encoded by MetaCyc_GHHC_2197_MONOMER.
- cholesterol + dioxygen ⇌ hydrogen peroxide + cholest-5-en-3-one in the intracellular. MNXR11020_i (EC 1.1.3.6), encoded by MetaCyc_GHHC_3561_MONOMER.
- cholest-4-en-3-one ⇌ cholest-5-en-3-one in the intracellular. MNXR22310_i (EC 5.3.3.1), encoded by MetaCyc_GHHC_3561_MONOMER.
- H(+) + 2-hydroxy-5-carboxymuconate-6-semialdehyde ⇌ 3,4-dihydroxybenzoate + dioxygen in the intracellular. MNXR21085_i, no gene assigned.
- 2 H(+) + dioxygen + L-tryptophan zwitterion ⇌ N-formylkynurenine in the intracellular. MNXR37809_i (EC 1.13.11.11, 1.13.11.52), encoded by MetaCyc_GHHC_1880_MONOMER.
- H2O + N-formylkynurenine ⇌ 3 H(+) + L-kynurenine zwitterion + formate in the intracellular. MNXR37029_i (EC 3.5.1.9), no gene assigned.
- H2O + formyl-L-methionyl peptide ⇌ H(+) + formate + methionyl peptide in the intracellular. Formyl-L-methionyl peptide amidohydrolase (EC 3.5.1.88), encoded by MetaCyc_GHHC_2596_MONOMER or MetaCyc_GHHC_3912_MONOMER.
- H(+) + N(2)-formyl-N(1)-(5-phospho-D-ribosyl)glycinamide(2-) + ADP + phosphate ⇌ ATP + formate + N(1)-(5-phospho-D-ribosyl)glycinamide(1-) in the intracellular. glycinamide ribonucleotide transformylase (EC 2.1.2.-), encoded by MetaCyc_GHHC_621_MONOMER.
- ADP + an N10-formyl-tetrahydrofolate + phosphate ⇌ a tetrahydrofolate-glutamate + ATP + formate in the intracellular. MNXR22734_i (EC 6.3.4.3), encoded by MetaCyc_GHHC_1838_MONOMER.
- H(+) + formate + mycothiol ⇌ S-formylmycothiol + H2O in the intracellular. MNXR3633_i, no gene assigned.
- H(+) + formate ⇌ CO(2) + H2 in the intracellular. R09094, encoded by MetaCyc_GHHC_2749_MONOMER.
- H(+) + a palmitoyl-[acp] + malonyl-CoA ⇌ a 3-oxo-stearoyl-[acp] + CoA + CO(2) in the intracellular. MNXR63788_i (EC 2.3.1.41), encoded by MetaCyc_GHHC_198_MONOMER or MetaCyc_GHHC_1165_MONOMER or MetaCyc_GHHC_4083_MONOMER or MetaCyc_GHHC_4845_MONOMER.
- H(+) + a 3-oxo-stearoyl-[acp] + NADPH ⇌ a (R)-3-hydroxystearoyl-[acp] + NADP(+) in the intracellular. MNXR23932_i (EC 1.1.1.100), encoded by MetaCyc_GHHC_2518_MONOMER.
- a trans-octadec-2-enoyl-[acp] + H2O ⇌ a (R)-3-hydroxystearoyl-[acp] in the intracellular. MNXR23933_i (EC 4.2.1.59), no gene assigned.
- H(+) + a trans-Δ3-cis-Δ9-hexadecenoyl-[acp] + NADPH ⇌ NADP(+) + a palmitoleoyl-[acp] in the intracellular. MNXR20971_i (EC 1.3.1.10), no gene assigned.
- H(+) + NADPH + 5-dehydro-4-deoxy-D-glucuronate ⇌ 2-dehydro-3-deoxy-D-gluconate + NADP(+) in the intracellular. MNXR62759_i, no gene assigned.
- H(+) + a cis-vaccen-2-enoyl-[acp] + NADPH ⇌ a cis-vaccenoyl-[acp] + NADP(+) in the intracellular. MNXR23894_i, no gene assigned.
- H(+) + cis-vaccenate + holo-[acyl-carrier protein] ⇌ a cis-vaccenoyl-[acp] + H2O in the intracellular. MNXR37890_i (EC 3.1.2.14), no gene assigned.
- H(+) + an enoylpimelyl-[acp] methyl ester + NADPH ⇌ a pimelyl-[acp] methyl ester + NADP(+) in the intracellular. MNXR21512_i (EC 1.3.1.10), no gene assigned.
- H(+) + a pimelyl-[acp] + methanol ⇌ a pimelyl-[acp] methyl ester + H2O in the intracellular. MNXR21513_i (EC 3.1.1.85), no gene assigned.
- H(+) + H(+) + apo-4'-lycopenoate + NADPH ⇌ apo-4'-lycopenal + H2O + NADP(+) in the intracellular. MNXR62516_i (EC 1.2.1.-), encoded by MetaCyc_GHHC_752_MONOMER or MetaCyc_GHHC_1619_MONOMER or MetaCyc_GHHC_1934_MONOMER or MetaCyc_GHHC_2351_MONOMER or MetaCyc_GHHC_4141_MONOMER.